Viral life cycle - HIV-1 - Salmonella enterica subsp. enterica serovar Typhimurium 138736
KEGG pathway seni03250
Organism: Salmonella enterica subsp. enterica serovar Typhimurium 138736 (Prokaryotes > Bacteria > Enterobacteria > Salmonella)
Derived from the reference map by orthology, which does not show that the pathway is active here.
Class: Genetic Information Processing > Information processing in viruses

Genes
- CY43_18055: peptidylprolyl isomerase [K03767; EC 5.2.1.8]
